# RNA polymerase - Mesorhizobium ciceri CC1192
KEGG pathway mcic03020
Organism: Mesorhizobium ciceri CC1192 (Prokaryotes > Bacteria > Alphaproteobacteria > Mesorhizobium)
The steps and any description are KEGG's general ones. This genome's genes are matched to them by orthology.
Class: Genetic Information Processing > Transcription

[Genes]
- A4R28_08520: DNA-directed RNA polymerase subunit beta [K03043; EC 2.7.7.6]
- A4R28_08515: DNA-directed RNA polymerase subunit beta' [K03046; EC 2.7.7.6]
- A4R28_08340: DNA-directed RNA polymerase subunit alpha [K03040; EC 2.7.7.6]
- A4R28_02935: DNA-directed RNA polymerase subunit omega [K03060; EC 2.7.7.6]
- A4R28_32925: hypothetical protein [K03060; EC 2.7.7.6]
